Histidine metabolism in Streptococcus gordonii str. Challis substr. CH1
Subsystem of AGORA 1.03 Streptococcus gordonii str. Challis substr. CH1, a genome-scale metabolic model of Streptococcus gordonii str. Challis substr. CH1. It holds 17 reactions and 19 genes.

1. ATP phosphoribosyltransferase (ATPPRT), EC 2.4.2.17
   ATP + 5-Phospho-alpha-D-ribose 1-diphosphate => Diphosphate + 1-(5-Phosphoribosyl)-ATP  (cytosol)
   Genes: 467705.8.peg.1362 or 467705.8.peg.1366 or 467705.8.peg.1367

2. phosphoribosyl-ATP pyrophosphatase (PRATPP), EC 3.6.1.31
   H2O + 1-(5-Phosphoribosyl)-ATP => H+ + Diphosphate + 1-(5-Phosphoribosyl)-AMP  (cytosol)
   Genes: g.1638.peg.236 and g.1638.peg.468

3. phosphoribosyl-AMP cyclohydrolase (PRAMPC), EC 3.5.4.19
   H2O + 1-(5-Phosphoribosyl)-AMP => 1-(5-Phosphoribosyl)-5-[(5-phosphoribosylamino)methylideneamino]imidazole-4-carboxamide  (cytosol)
   Genes: g.1638.peg.468 and g.1638.peg.236

4. 1-(5-phosphoribosyl)-5-[(5-phosphoribosylamino)methylideneamino)imidazole-4-carboxamide isomerase (PRMICI), EC 5.3.1.16
   1-(5-Phosphoribosyl)-5-[(5-phosphoribosylamino)methylideneamino]imidazole-4-carboxamide <=> 5-[(5-phospho-1-deoxyribulos-1-ylamino)methylideneamino]-1-(5-phosphoribosyl)imidazole-4-carboxamide  (cytosol)
   Genes: g.1638.peg.92

5. Imidazole-glycerol-3-phosphate synthase (IG3PS), EC 2.4.2.-, 4.1.3.-, 4.3.2.
   L-glutamine + 5-[(5-phospho-1-deoxyribulos-1-ylamino)methylideneamino]-1-(5-phosphoribosyl)imidazole-4-carboxamide => 5-Amino-1-(5-Phospho-D-ribosyl)imidazole-4-carboxamide + D-erythro-1-(Imidazol-4-yl)glycerol 3-phosphate + L-glutamate(1-) + H+  (cytosol)
   Genes: 467705.8.peg.1363

6. imidazoleglycerol-phosphate dehydratase (IGPDH), EC 4.2.1.19
   D-erythro-1-(Imidazol-4-yl)glycerol 3-phosphate => H2O + 3-(Imidazol-4-yl)-2-oxopropyl phosphate  (cytosol)
   Genes: 467705.8.peg.1364

7. Histidinol-phosphate aminotransferase (EC 2.6.1.9) (HSTPTr)
   2-Oxoglutarate + L-Histidinol phosphate <=> L-glutamate(1-) + 3-(Imidazol-4-yl)-2-oxopropyl phosphate  (cytosol)
   Genes: 467705.8.peg.1368

8. histidinol-phosphatase (HISTP), EC 3.1.3.15
   H2O + L-Histidinol phosphate => L-Histidinol + phosphate  (cytosol)
   Genes: 467705.8.peg.1358

9. histidinol dehydrogenase (HISTD), EC 1.1.1.23
   H2O + L-Histidinol + 2 NAD+ => 3 H+ + L-histidine + 2 NADH  (cytosol)
   Genes: 467705.8.peg.1359 or 467705.8.peg.1365

10. Histidase (HISD)
   L-histidine => Ammonium + Urocanate  (cytosol)
   Genes: g.1638.peg.195

11. Urocanase (URCN), EC 4.2.1.49
   H2O + Urocanate => 4-Imidazolone-5-propanoate  (cytosol)
   Genes: g.1638.peg.582

12. Imidazolonepropionase (IZPN), EC 3.5.2, 3.5.2.7
   4-Imidazolone-5-propanoate + H2O => N-Formimidoyl-L-glutamate + H+  (cytosol)
   Genes: g.1638.peg.806

13. formimidoylglutamase (FGLU), EC 3.5.3.8
   N-Formimidoyl-L-glutamate + H2O + H+ => Formamide + L-glutamate(1-)  (cytosol)
   Genes: g.1638.peg.161 or g.1638.peg.1440

14. Glutamate Formimidoyltransferase (GluForTx), EC 2.1.2.5, 4.3.1.4
   N-Formimidoyl-L-glutamate + H+ + 5,6,7,8-Tetrahydrofolate => 5-Formiminotetrahydrofolate + L-glutamate(1-)  (cytosol)

15. Histidine Decarboxylase (HISDC), EC 4.1.1.22, 4.1.1.28
   H+ + L-histidine => CO2 + histamium  (cytosol)
   Genes: g.1638.peg.1190

16. L-histidinol:NAD+ oxidoreductase (HISTDOX)
   L-Histidinol + NAD+ <=> H+ + L-Histidinal + NADH  (cytosol)
   Genes: g.1638.peg.21 or g.1638.peg.21

17. L-histidinal:NAD+ oxidoreductase (HISTLOX)
   H2O + L-Histidinal + NAD+ => 2 H+ + L-histidine + NADH  (cytosol)
   Genes: g.1638.peg.21 or g.1638.peg.21